One subsystem of iSG676_cb (TrinhLab/ctherm-gem), a genome-scale metabolic model of an organism or community that the file does not name: 8 reactions and 10 genes.
The model file names no subsystems; reactions are grouped by the subsystem or pathway that their identifiers have in BiGG, VMH, KEGG or MetaCyc, so a group may be only a fragment of its pathway.

- L-Aspartate + ATP -> 4-Phospho-L-aspartate + ADP in the cytosol. Aspartate kinase (EC 2.7.2.4), encoded by CLO1313_RS04480.
- L-Aspartate 4-semialdehyde + NADP+ + Phosphate <-> 4-Phospho-L-aspartate + H+ + NADPH in the cytosol. Aspartate-semialdehyde dehydrogenase (EC 1.2.1.11), encoded by CLO1313_RS06375.
- LL-2,6-Diaminoheptanedioate <-> Meso-2,6-Diaminoheptanedioate in the cytosol. Diaminopimelate epimerase (EC 5.1.1.7), encoded by CLO1313_RS03355.
- Meso-2,6-Diaminoheptanedioate + H+ -> CO2 + L-Lysine in the cytosol. Diaminopimelate decarboxylase (EC 4.1.1.20), encoded by lysA [CLO1313_RS07770].
- H+ + L-Lysine -> 1,5-Diaminopentane + CO2 in the cytosol. Lysine decarboxylase (EC 4.1.1.18), encoded by CLO1313_RS13160 or CLO1313_RS14055.
- 2-Oxoglutarate + N-Succinyl-LL-2,6-diaminoheptanedioate <-> L-Glutamate + N-Succinyl-2-L-amino-6-oxoheptanedioate in the cytosol. Succinyldiaminopimelate transaminase (EC 2.6.1.17), encoded by CLO1313_RS01930 or CLO1313_RS12990.
- ATP + L-Homoserine -> ADP + H+ + O-Phospho-L-homoserine in the cytosol. Homoserine kinase (EC 2.7.1.39), encoded by CLO1313_RS04935.
- H2O + O-Phospho-L-homoserine -> Phosphate + L-Threonine in the cytosol. Threonine synthase (EC 4.2.3.1), encoded by CLO1313_RS04450.

Subsystem: Threonine and Lysine Metabolism